# Metabolic pathways - Allochromatium vinosum (part 1 of 7)
KEGG pathway alv01100
Organism: Allochromatium vinosum (Prokaryotes > Bacteria > other Gammaproteobacteria > Allochromatium)
The steps and any description are KEGG's general ones. This genome's genes are matched to them by orthology.
Class: Pathway map

[Fatty acid biosynthesis, elongation (module M00083, complete in this genome)]
1) Acetyl-[acyl-carrier protein] + Malonyl-[acyl-carrier protein] <=> Acetoacetyl-[acp]. Acetyl-[acyl-carrier protein] + Malonyl-[acyl-carrier protein] <=> Acetoacetyl-[acp] + CO2 + Acyl-carrier protein (R04355, EC 2.3.1.179). Catalysed by 3-oxoacyl-[acyl-carrier-protein] synthase II: Alvin_1889.
2) Acetoacetyl-[acp] <=> (3R)-3-Hydroxybutanoyl-[acyl-carrier protein]. (3R)-3-Hydroxybutanoyl-[acyl-carrier protein] + NADP+ <=> Acetoacetyl-[acp] + NADPH + H+ (R04533, EC 1.1.1.100). Catalysed by 3-oxoacyl-[acyl-carrier protein] reductase: Alvin_1558, Alvin_1559, Alvin_1891.
3) (3R)-3-Hydroxybutanoyl-[acyl-carrier protein] <=> But-2-enoyl-[acyl-carrier protein]. (3R)-3-Hydroxybutanoyl-[acyl-carrier protein] <=> But-2-enoyl-[acyl-carrier protein] + H2O (R04428, EC 4.2.1.59). Catalysed by 3-hydroxyacyl-[acyl-carrier protein] dehydratase / trans-2-decenoyl-[acyl-carrier protein] isomerase: Alvin_1216; 3-hydroxyacyl-[acyl-carrier-protein] dehydratase: Alvin_2055.
4) But-2-enoyl-[acyl-carrier protein] <=> Butyryl-[acp]. Butyryl-[acp] + NAD+ <=> But-2-enoyl-[acyl-carrier protein] + NADH + H+ (R04429, EC 1.3.1.9). Catalysed by enoyl-[acyl-carrier protein] reductase I: Alvin_1429. Alternatively: Butyryl-[acp] + NADP+ <=> But-2-enoyl-[acyl-carrier protein] + NADPH + H+ (R04430, EC 1.3.1.10). Catalysed by enoyl-[acyl-carrier protein] reductase I: Alvin_1429.
5) Butyryl-[acp] + Malonyl-[acyl-carrier protein] <=> 3-Oxohexanoyl-[acp]. Butyryl-[acp] + Malonyl-[acyl-carrier protein] <=> 3-Oxohexanoyl-[acp] + CO2 + Acyl-carrier protein (R04952, EC 2.3.1.179). Catalysed by 3-oxoacyl-[acyl-carrier-protein] synthase II: Alvin_1889.
6) 3-Oxohexanoyl-[acp] <=> (3R)-3-Hydroxyhexanoyl-[acyl-carrier protein]. (3R)-3-Hydroxyhexanoyl-[acyl-carrier protein] + NADP+ <=> 3-Oxohexanoyl-[acp] + NADPH + H+ (R04953, EC 1.1.1.100). Catalysed by 3-oxoacyl-[acyl-carrier protein] reductase: Alvin_1558, Alvin_1559, Alvin_1891.
7) (3R)-3-Hydroxyhexanoyl-[acyl-carrier protein] <=> trans-Hex-2-enoyl-[acp]. (3R)-3-Hydroxyhexanoyl-[acyl-carrier protein] <=> trans-Hex-2-enoyl-[acp] + H2O (R04954, EC 4.2.1.59). Catalysed by 3-hydroxyacyl-[acyl-carrier protein] dehydratase / trans-2-decenoyl-[acyl-carrier protein] isomerase: Alvin_1216; 3-hydroxyacyl-[acyl-carrier-protein] dehydratase: Alvin_2055.
8) trans-Hex-2-enoyl-[acp] <=> Hexanoyl-[acp]. Hexanoyl-[acp] + NAD+ <=> trans-Hex-2-enoyl-[acp] + NADH + H+ (R04955, EC 1.3.1.9). Catalysed by enoyl-[acyl-carrier protein] reductase I: Alvin_1429. Alternatively: Hexanoyl-[acp] + NADP+ <=> trans-Hex-2-enoyl-[acp] + NADPH + H+ (R04956, EC 1.3.1.10). Catalysed by enoyl-[acyl-carrier protein] reductase I: Alvin_1429.
9) Hexanoyl-[acp] + Malonyl-[acyl-carrier protein] <=> 3-Oxooctanoyl-[acp]. Hexanoyl-[acp] + Malonyl-[acyl-carrier protein] <=> 3-Oxooctanoyl-[acp] + CO2 + Acyl-carrier protein (R04957, EC 2.3.1.179). Catalysed by 3-oxoacyl-[acyl-carrier-protein] synthase II: Alvin_1889.
10) 3-Oxooctanoyl-[acp] <=> (3R)-3-Hydroxyoctanoyl-[acyl-carrier protein]. (3R)-3-Hydroxyoctanoyl-[acyl-carrier protein] + NADP+ <=> 3-Oxooctanoyl-[acp] + NADPH + H+ (R04536, EC 1.1.1.100). Catalysed by 3-oxoacyl-[acyl-carrier protein] reductase: Alvin_1558, Alvin_1559, Alvin_1891.
11) (3R)-3-Hydroxyoctanoyl-[acyl-carrier protein] <=> trans-Oct-2-enoyl-[acp]. (3R)-3-Hydroxyoctanoyl-[acyl-carrier protein] <=> trans-Oct-2-enoyl-[acp] + H2O (R04537, EC 4.2.1.59). Catalysed by 3-hydroxyacyl-[acyl-carrier protein] dehydratase / trans-2-decenoyl-[acyl-carrier protein] isomerase: Alvin_1216; 3-hydroxyacyl-[acyl-carrier-protein] dehydratase: Alvin_2055.
12) trans-Oct-2-enoyl-[acp] <=> Octanoyl-[acp]. Octanoyl-[acp] + NAD+ <=> trans-Oct-2-enoyl-[acp] + NADH + H+ (R04958, EC 1.3.1.9). Catalysed by enoyl-[acyl-carrier protein] reductase I: Alvin_1429. Alternatively: Octanoyl-[acp] + NADP+ <=> trans-Oct-2-enoyl-[acp] + NADPH + H+ (R04959, EC 1.3.1.10). Catalysed by enoyl-[acyl-carrier protein] reductase I: Alvin_1429.
13) Octanoyl-[acp] + Malonyl-[acyl-carrier protein] <=> 3-Oxodecanoyl-[acp]. Octanoyl-[acp] + Malonyl-[acyl-carrier protein] <=> 3-Oxodecanoyl-[acp] + CO2 + Acyl-carrier protein (R04960, EC 2.3.1.179). Catalysed by 3-oxoacyl-[acyl-carrier-protein] synthase II: Alvin_1889.
14) 3-Oxodecanoyl-[acp] <=> (3R)-3-Hydroxydecanoyl-[acyl-carrier protein]. (3R)-3-Hydroxydecanoyl-[acyl-carrier protein] + NADP+ <=> 3-Oxodecanoyl-[acp] + NADPH (R04534, EC 1.1.1.100). Catalysed by 3-oxoacyl-[acyl-carrier protein] reductase: Alvin_1558, Alvin_1559, Alvin_1891.
15) (3R)-3-Hydroxydecanoyl-[acyl-carrier protein] <=> trans-Dec-2-enoyl-[acp]. (3R)-3-Hydroxydecanoyl-[acyl-carrier protein] <=> trans-Dec-2-enoyl-[acp] + H2O (R04535, EC 4.2.1.59). Catalysed by 3-hydroxyacyl-[acyl-carrier protein] dehydratase / trans-2-decenoyl-[acyl-carrier protein] isomerase: Alvin_1216; 3-hydroxyacyl-[acyl-carrier-protein] dehydratase: Alvin_2055.
16) trans-Dec-2-enoyl-[acp] <=> Decanoyl-[acp]. Decanoyl-[acp] + NAD+ <=> trans-Dec-2-enoyl-[acp] + NADH + H+ (R04961, EC 1.3.1.9). Catalysed by enoyl-[acyl-carrier protein] reductase I: Alvin_1429. Alternatively: Decanoyl-[acp] + NADP+ <=> trans-Dec-2-enoyl-[acp] + NADPH + H+ (R04962, EC 1.3.1.10). Catalysed by enoyl-[acyl-carrier protein] reductase I: Alvin_1429.
17) Decanoyl-[acp] + Malonyl-[acyl-carrier protein] <=> 3-Oxododecanoyl-[acp]. Decanoyl-[acp] + Malonyl-[acyl-carrier protein] <=> 3-Oxododecanoyl-[acp] + CO2 + Acyl-carrier protein (R04963, EC 2.3.1.179). Catalysed by 3-oxoacyl-[acyl-carrier-protein] synthase II: Alvin_1889.
18) 3-Oxododecanoyl-[acp] <=> (3R)-3-Hydroxydodecanoyl-[acyl-carrier protein]. (3R)-3-Hydroxydodecanoyl-[acyl-carrier protein] + NADP+ <=> 3-Oxododecanoyl-[acp] + NADPH + H+ (R04964, EC 1.1.1.100). Catalysed by 3-oxoacyl-[acyl-carrier protein] reductase: Alvin_1558, Alvin_1559, Alvin_1891.
19) (3R)-3-Hydroxydodecanoyl-[acyl-carrier protein] <=> trans-Dodec-2-enoyl-[acp]. (3R)-3-Hydroxydodecanoyl-[acyl-carrier protein] <=> trans-Dodec-2-enoyl-[acp] + H2O (R04965, EC 4.2.1.59). Catalysed by 3-hydroxyacyl-[acyl-carrier protein] dehydratase / trans-2-decenoyl-[acyl-carrier protein] isomerase: Alvin_1216; 3-hydroxyacyl-[acyl-carrier-protein] dehydratase: Alvin_2055.
20) trans-Dodec-2-enoyl-[acp] <=> Dodecanoyl-[acyl-carrier protein]. Dodecanoyl-[acyl-carrier protein] + NAD+ <=> trans-Dodec-2-enoyl-[acp] + NADH + H+ (R04724, EC 1.3.1.9). Catalysed by enoyl-[acyl-carrier protein] reductase I: Alvin_1429. Alternatively: Dodecanoyl-[acyl-carrier protein] + NADP+ <=> trans-Dodec-2-enoyl-[acp] + NADPH + H+ (R04725, EC 1.3.1.10). Catalysed by enoyl-[acyl-carrier protein] reductase I: Alvin_1429.
21) Dodecanoyl-[acyl-carrier protein] + Malonyl-[acyl-carrier protein] <=> 3-Oxotetradecanoyl-[acp]. Dodecanoyl-[acyl-carrier protein] + Malonyl-[acyl-carrier protein] <=> 3-Oxotetradecanoyl-[acp] + CO2 + Acyl-carrier protein (R04726, EC 2.3.1.179). Catalysed by 3-oxoacyl-[acyl-carrier-protein] synthase II: Alvin_1889.
22) 3-Oxotetradecanoyl-[acp] <=> (3R)-3-Hydroxytetradecanoyl-[acyl-carrier protein]. (3R)-3-Hydroxytetradecanoyl-[acyl-carrier protein] + NADP+ <=> 3-Oxotetradecanoyl-[acp] + NADPH + H+ (R04566, EC 1.1.1.100). Catalysed by 3-oxoacyl-[acyl-carrier protein] reductase: Alvin_1558, Alvin_1559, Alvin_1891.
23) (3R)-3-Hydroxytetradecanoyl-[acyl-carrier protein] <=> trans-Tetradec-2-enoyl-[acp]. (3R)-3-Hydroxytetradecanoyl-[acyl-carrier protein] <=> trans-Tetradec-2-enoyl-[acp] + H2O (R04568, EC 4.2.1.59). Catalysed by 3-hydroxyacyl-[acyl-carrier protein] dehydratase / trans-2-decenoyl-[acyl-carrier protein] isomerase: Alvin_1216; 3-hydroxyacyl-[acyl-carrier-protein] dehydratase: Alvin_2055.
24) trans-Tetradec-2-enoyl-[acp] <=> Tetradecanoyl-[acp]. Tetradecanoyl-[acp] + NAD+ <=> trans-Tetradec-2-enoyl-[acp] + NADH + H+ (R04966, EC 1.3.1.9). Catalysed by enoyl-[acyl-carrier protein] reductase I: Alvin_1429. Alternatively: Tetradecanoyl-[acp] + NADP+ <=> trans-Tetradec-2-enoyl-[acp] + NADPH + H+ (R04967, EC 1.3.1.10). Catalysed by enoyl-[acyl-carrier protein] reductase I: Alvin_1429.
25) Tetradecanoyl-[acp] + Malonyl-[acyl-carrier protein] <=> 3-Oxohexadecanoyl-[acp]. Tetradecanoyl-[acp] + Malonyl-[acyl-carrier protein] <=> 3-Oxohexadecanoyl-[acp] + CO2 + Acyl-carrier protein (R04968, EC 2.3.1.179). Catalysed by 3-oxoacyl-[acyl-carrier-protein] synthase II: Alvin_1889.
26) 3-Oxohexadecanoyl-[acp] <=> (3R)-3-Hydroxypalmitoyl-[acyl-carrier protein]. (3R)-3-Hydroxypalmitoyl-[acyl-carrier protein] + NADP+ <=> 3-Oxohexadecanoyl-[acp] + NADPH + H+ (R04543, EC 1.1.1.100). Catalysed by 3-oxoacyl-[acyl-carrier protein] reductase: Alvin_1558, Alvin_1559, Alvin_1891.
27) (3R)-3-Hydroxypalmitoyl-[acyl-carrier protein] <=> trans-Hexadec-2-enoyl-[acp]. (3R)-3-Hydroxypalmitoyl-[acyl-carrier protein] <=> trans-Hexadec-2-enoyl-[acp] + H2O (R04544, EC 4.2.1.59). Catalysed by 3-hydroxyacyl-[acyl-carrier protein] dehydratase / trans-2-decenoyl-[acyl-carrier protein] isomerase: Alvin_1216; 3-hydroxyacyl-[acyl-carrier-protein] dehydratase: Alvin_2055.
28) trans-Hexadec-2-enoyl-[acp] <=> Hexadecanoyl-[acp]. Hexadecanoyl-[acp] + NAD+ <=> trans-Hexadec-2-enoyl-[acp] + NADH + H+ (R04969, EC 1.3.1.9). Catalysed by enoyl-[acyl-carrier protein] reductase I: Alvin_1429. Alternatively: Hexadecanoyl-[acp] + NADP+ <=> trans-Hexadec-2-enoyl-[acp] + NADPH + H+ (R04970, EC 1.3.1.10). Catalysed by enoyl-[acyl-carrier protein] reductase I: Alvin_1429.

[Reductive pentose phosphate cycle (Calvin cycle) (module M00165, complete in this genome)]
1) CO2 + D-Ribulose 1,5-bisphosphate <=> 3-Phospho-D-glycerate. D-Ribulose 1,5-bisphosphate + CO2 + H2O <=> 2 3-Phospho-D-glycerate (R00024, EC 4.1.1.39). Catalysed by ribulose-bisphosphate carboxylase large chain: Alvin_1365, Alvin_2545, Alvin_2750; ribulose-bisphosphate carboxylase small chain: Alvin_1366, Alvin_2749, Alvin_2751.
2) 3-Phospho-D-glycerate <=> 3-Phospho-D-glyceroyl phosphate. ATP + 3-Phospho-D-glycerate <=> ADP + 3-Phospho-D-glyceroyl phosphate (R01512, EC 2.7.2.3). Catalysed by phosphoglycerate kinase: Alvin_0314.
3) 3-Phospho-D-glyceroyl phosphate <=> D-Glyceraldehyde 3-phosphate. D-Glyceraldehyde 3-phosphate + Orthophosphate + NAD+ <=> 3-Phospho-D-glyceroyl phosphate + NADH + H+ (R01061, EC 1.2.1.12). Catalysed by glyceraldehyde 3-phosphate dehydrogenase (phosphorylating): Alvin_0315.
4) D-Glyceraldehyde 3-phosphate <=> Glycerone phosphate (R01015, EC 5.3.1.1). Catalysed by triosephosphate isomerase (TIM): Alvin_2432.
5) D-Glyceraldehyde 3-phosphate + Glycerone phosphate <=> D-Fructose 1,6-bisphosphate. D-Fructose 1,6-bisphosphate <=> Glycerone phosphate + D-Glyceraldehyde 3-phosphate (R01068, EC 4.1.2.13). Catalysed by fructose-bisphosphate aldolase, class II: Alvin_0312.
6) D-Fructose 1,6-bisphosphate <=> D-Fructose 6-phosphate. D-Fructose 1,6-bisphosphate + H2O <=> D-Fructose 6-phosphate + Orthophosphate (R00762, EC 3.1.3.11). Catalysed by fructose-1,6-bisphosphatase I: Alvin_0677.
7) D-Fructose 6-phosphate + D-Glyceraldehyde 3-phosphate <=> D-Erythrose 4-phosphate + D-Xylulose 5-phosphate (R01067, EC 2.2.1.1). Catalysed by transketolase: Alvin_0316.
8) D-Erythrose 4-phosphate + Glycerone phosphate <=> Sedoheptulose 1,7-bisphosphate. Sedoheptulose 1,7-bisphosphate <=> Glycerone phosphate + D-Erythrose 4-phosphate (R01829, EC 4.1.2.13). Catalysed by fructose-bisphosphate aldolase, class II: Alvin_0312.
9) From the product of step 7: D-Erythrose 4-phosphate + D-Fructose 6-phosphate <=> Sedoheptulose 7-phosphate + D-Glyceraldehyde 3-phosphate. Sedoheptulose 7-phosphate + D-Glyceraldehyde 3-phosphate <=> D-Erythrose 4-phosphate + D-Fructose 6-phosphate (R08575, EC 2.2.1.2). Catalysed by transaldolase: Alvin_2311.
10) From the product of step 8: Sedoheptulose 1,7-bisphosphate <=> Sedoheptulose 7-phosphate. Reaction R01845. No gene is listed for this step.
11) Sedoheptulose 7-phosphate + D-Glyceraldehyde 3-phosphate <=> D-Ribose 5-phosphate + D-Xylulose 5-phosphate (R01641, EC 2.2.1.1). Catalysed by transketolase: Alvin_0316.
12) D-Ribose 5-phosphate <=> D-Ribulose 5-phosphate (R01056, EC 5.3.1.6). Catalysed by ribose 5-phosphate isomerase A: Alvin_2900.
13) From the product of step 11: D-Xylulose 5-phosphate <=> D-Ribulose 5-phosphate. D-Ribulose 5-phosphate <=> D-Xylulose 5-phosphate (R01529, EC 5.1.3.1). Catalysed by ribulose-phosphate 3-epimerase: Alvin_0272.
14) D-Ribulose 5-phosphate <=> D-Ribulose 1,5-bisphosphate. ATP + D-Ribulose 5-phosphate <=> ADP + D-Ribulose 1,5-bisphosphate (R01523, EC 2.7.1.19). Catalysed by phosphoribulokinase: Alvin_0562.

[Tetrahydrofolate biosynthesis, GTP => THF (module M00126, complete in this genome)]
1) GTP <=> Formamidopyrimidine nucleoside triphosphate. GTP + H2O <=> Formamidopyrimidine nucleoside triphosphate (R00428, EC 3.5.4.16). Catalysed by GTP cyclohydrolase IB: Alvin_0766.
2) Formamidopyrimidine nucleoside triphosphate <=> 2,5-Diaminopyrimidine nucleoside triphosphate. Formamidopyrimidine nucleoside triphosphate + H2O <=> 2,5-Diaminopyrimidine nucleoside triphosphate + Formate (R05046, EC 3.5.4.16). Catalysed by GTP cyclohydrolase IB: Alvin_0766.
3) 2,5-Diaminopyrimidine nucleoside triphosphate <=> 2,5-Diamino-6-(5'-triphosphoryl-3',4'-trihydroxy-2'-oxopentyl)-amino-4-oxopyrimidine (R05048, EC 3.5.4.16). Catalysed by GTP cyclohydrolase IB: Alvin_0766.
4) 2,5-Diamino-6-(5'-triphosphoryl-3',4'-trihydroxy-2'-oxopentyl)-amino-4-oxopyrimidine <=> 7,8-Dihydroneopterin 3'-triphosphate. 7,8-Dihydroneopterin 3'-triphosphate + H2O <=> 2,5-Diamino-6-(5'-triphosphoryl-3',4'-trihydroxy-2'-oxopentyl)-amino-4-oxopyrimidine (R04639, EC 3.5.4.16). Catalysed by GTP cyclohydrolase IB: Alvin_0766.
5) 7,8-Dihydroneopterin 3'-triphosphate <=> Dihydroneopterin phosphate. 7,8-Dihydroneopterin 3'-triphosphate + H2O <=> Dihydroneopterin phosphate + Diphosphate (R04638, EC 3.6.1.67). Catalysed by dihydroneopterin triphosphate diphosphatase: Alvin_0721.
6) Dihydroneopterin phosphate <=> 7,8-Dihydroneopterin. Reaction R04621. No gene is listed for this step.
7) 7,8-Dihydroneopterin <=> 6-(Hydroxymethyl)-7,8-dihydropterin. 7,8-Dihydroneopterin <=> Glycolaldehyde + 6-(Hydroxymethyl)-7,8-dihydropterin (R03504, EC 4.1.2.25). Catalysed by 7,8-dihydroneopterin aldolase/epimerase/oxygenase: Alvin_1833.
8) 6-(Hydroxymethyl)-7,8-dihydropterin <=> 6-Hydroxymethyl-7,8-dihydropterin diphosphate. ATP + 6-(Hydroxymethyl)-7,8-dihydropterin <=> AMP + 6-Hydroxymethyl-7,8-dihydropterin diphosphate (R03503, EC 2.7.6.3). Catalysed by 2-amino-4-hydroxy-6-hydroxymethyldihydropteridine diphosphokinase: Alvin_1898.
9) From the product of step 7: 6-(Hydroxymethyl)-7,8-dihydropterin <=> Dihydropteroate. 6-(Hydroxymethyl)-7,8-dihydropterin + 4-Aminobenzoate <=> Dihydropteroate + H2O (R03066, EC 2.5.1.15). Catalysed by dihydropteroate synthase: Alvin_2126.
10) From the product of step 8: 6-Hydroxymethyl-7,8-dihydropterin diphosphate <=> Dihydropteroate. 6-Hydroxymethyl-7,8-dihydropterin diphosphate + 4-Aminobenzoate <=> Diphosphate + Dihydropteroate (R03067, EC 2.5.1.15). Catalysed by dihydropteroate synthase: Alvin_2126.
11) Dihydropteroate <=> Dihydrofolate. ATP + Dihydropteroate + L-Glutamate <=> ADP + Orthophosphate + Dihydrofolate (R02237, EC 6.3.2.12, 6.3.2.17). Catalysed by dihydrofolate synthase / folylpolyglutamate synthase: Alvin_1598.
12) Dihydrofolate <=> Tetrahydrofolate. Tetrahydrofolate + NAD+ <=> Dihydrofolate + NADH + H+ (R00936, EC 1.5.1.3). Catalysed by dihydrofolate reductase: Alvin_2149. Alternatively: Tetrahydrofolate + NADP+ <=> Dihydrofolate + NADPH + H+ (R00939, EC 1.5.1.3). Catalysed by dihydrofolate reductase: Alvin_2149.

[De novo purine biosynthesis, PRPP + glutamine => IMP (module M00048, complete in this genome)]
1) 5-Phospho-alpha-D-ribose 1-diphosphate + L-Glutamine <=> 5-Phosphoribosylamine. 5-Phosphoribosylamine + Diphosphate + L-Glutamate <=> L-Glutamine + 5-Phospho-alpha-D-ribose 1-diphosphate + H2O (R01072, EC 2.4.2.14). Catalysed by amidophosphoribosyltransferase: Alvin_1026.
2) 5-Phosphoribosylamine <=> 5'-Phosphoribosylglycinamide. ATP + 5-Phosphoribosylamine + Glycine <=> ADP + Orthophosphate + 5'-Phosphoribosylglycinamide (R04144, EC 6.3.4.13). Catalysed by phosphoribosylamine---glycine ligase: Alvin_0820.
3) 5'-Phosphoribosylglycinamide <=> 5'-Phosphoribosyl-N-formylglycinamide. 10-Formyltetrahydrofolate + 5'-Phosphoribosylglycinamide <=> Tetrahydrofolate + 5'-Phosphoribosyl-N-formylglycinamide (R04325, EC 2.1.2.2). Catalysed by phosphoribosylglycinamide formyltransferase 1: Alvin_1637. Alternatively: Formate + ATP + 5'-Phosphoribosylglycinamide <=> ADP + Orthophosphate + 5'-Phosphoribosyl-N-formylglycinamide (R06974, EC 6.3.1.21). Catalysed by phosphoribosylglycinamide formyltransferase 2: Alvin_1671.
4) 5'-Phosphoribosyl-N-formylglycinamide <=> 2-(Formamido)-N1-(5'-phosphoribosyl)acetamidine. ATP + 5'-Phosphoribosyl-N-formylglycinamide + L-Glutamine + H2O <=> ADP + Orthophosphate + 2-(Formamido)-N1-(5'-phosphoribosyl)acetamidine + L-Glutamate (R04463, EC 6.3.5.3). Catalysed by phosphoribosylformylglycinamidine synthase: Alvin_1592.
5) 2-(Formamido)-N1-(5'-phosphoribosyl)acetamidine <=> Aminoimidazole ribotide. ATP + 2-(Formamido)-N1-(5'-phosphoribosyl)acetamidine <=> ADP + Orthophosphate + Aminoimidazole ribotide (R04208, EC 6.3.3.1). Catalysed by phosphoribosylformylglycinamidine cyclo-ligase: Alvin_1636.
6) Aminoimidazole ribotide <=> 5-Carboxyamino-1-(5-phospho-D-ribosyl)imidazole. ATP + Aminoimidazole ribotide + HCO3- <=> ADP + Orthophosphate + 5-Carboxyamino-1-(5-phospho-D-ribosyl)imidazole (R07404, EC 6.3.4.18). Catalysed by 5-(carboxyamino)imidazole ribonucleotide synthase: Alvin_2614.
7) 5-Carboxyamino-1-(5-phospho-D-ribosyl)imidazole <=> 1-(5-Phospho-D-ribosyl)-5-amino-4-imidazolecarboxylate (R07405, EC 5.4.99.18). Catalysed by 5-(carboxyamino)imidazole ribonucleotide mutase: Alvin_2615.
8) 1-(5-Phospho-D-ribosyl)-5-amino-4-imidazolecarboxylate <=> 1-(5'-Phosphoribosyl)-5-amino-4-(N-succinocarboxamide)-imidazole. ATP + 1-(5-Phospho-D-ribosyl)-5-amino-4-imidazolecarboxylate + L-Aspartate <=> ADP + Orthophosphate + 1-(5'-Phosphoribosyl)-5-amino-4-(N-succinocarboxamide)-imidazole (R04591, EC 6.3.2.6). Catalysed by phosphoribosylaminoimidazole-succinocarboxamide synthase: Alvin_2538.
9) 1-(5'-Phosphoribosyl)-5-amino-4-(N-succinocarboxamide)-imidazole <=> 1-(5'-Phosphoribosyl)-5-amino-4-imidazolecarboxamide. 1-(5'-Phosphoribosyl)-5-amino-4-(N-succinocarboxamide)-imidazole <=> Fumarate + 1-(5'-Phosphoribosyl)-5-amino-4-imidazolecarboxamide (R04559, EC 4.3.2.2). Catalysed by adenylosuccinate lyase: Alvin_1595.
10) 1-(5'-Phosphoribosyl)-5-amino-4-imidazolecarboxamide <=> 1-(5'-Phosphoribosyl)-5-formamido-4-imidazolecarboxamide. 10-Formyltetrahydrofolate + 1-(5'-Phosphoribosyl)-5-amino-4-imidazolecarboxamide <=> Tetrahydrofolate + 1-(5'-Phosphoribosyl)-5-formamido-4-imidazolecarboxamide (R04560, EC 2.1.2.3). Catalysed by phosphoribosylaminoimidazolecarboxamide formyltransferase / IMP cyclohydrolase: Alvin_0822.
11) 1-(5'-Phosphoribosyl)-5-formamido-4-imidazolecarboxamide <=> IMP. IMP + H2O <=> 1-(5'-Phosphoribosyl)-5-formamido-4-imidazolecarboxamide (R01127, EC 3.5.4.10). Catalysed by phosphoribosylaminoimidazolecarboxamide formyltransferase / IMP cyclohydrolase: Alvin_0822.

[Pentose phosphate pathway (Pentose phosphate cycle) (module M00004, complete in this genome)]
1) beta-D-Glucose 6-phosphate <=> D-Glucono-1,5-lactone 6-phosphate. beta-D-Glucose 6-phosphate + NADP+ <=> D-Glucono-1,5-lactone 6-phosphate + NADPH + H+ (R02736, EC 1.1.1.363, 1.1.1.49). Catalysed by glucose-6-phosphate 1-dehydrogenase: Alvin_2753. Alternatively: beta-D-Glucose 6-phosphate + NAD+ <=> D-Glucono-1,5-lactone 6-phosphate + NADH + H+ (R10907, EC 1.1.1.363). Catalysed by glucose-6-phosphate 1-dehydrogenase: Alvin_2753.
2) D-Glucono-1,5-lactone 6-phosphate <=> 6-Phospho-D-gluconate. D-Glucono-1,5-lactone 6-phosphate + H2O <=> 6-Phospho-D-gluconate (R02035, EC 3.1.1.31). Catalysed by 6-phosphogluconolactonase: Alvin_0460.
3) 6-Phospho-D-gluconate <=> D-Ribulose 5-phosphate. 6-Phospho-D-gluconate + NADP+ <=> D-Ribulose 5-phosphate + CO2 + NADPH + H+ (R01528, EC 1.1.1.44). Catalysed by 6-phosphogluconate dehydrogenase: Alvin_1628. Alternatively: 6-Phospho-D-gluconate + NAD+ <=> D-Ribulose 5-phosphate + CO2 + NADH + H+ (R10221, EC 1.1.1.343). Catalysed by 6-phosphogluconate dehydrogenase: Alvin_1628.
4) D-Ribulose 5-phosphate <=> D-Xylulose 5-phosphate. Reaction R01529 (Alvin_0272), as in step 13 of module M00165.
5) From the product of step 3: D-Ribulose 5-phosphate <=> D-Ribose 5-phosphate. Reaction R01056 (Alvin_2900), as in step 12 of module M00165.
6) D-Ribose 5-phosphate + D-Xylulose 5-phosphate <=> Sedoheptulose 7-phosphate + D-Glyceraldehyde 3-phosphate. Reaction R01641 (Alvin_0316), as in step 11 of module M00165.
7) Sedoheptulose 7-phosphate + D-Glyceraldehyde 3-phosphate <=> D-Erythrose 4-phosphate + D-Fructose 6-phosphate. Reaction R08575 (Alvin_2311), as in step 9 of module M00165.
8) D-Erythrose 4-phosphate + D-Xylulose 5-phosphate <=> D-Fructose 6-phosphate + D-Glyceraldehyde 3-phosphate. Reaction R01067 (Alvin_0316), as in step 7 of module M00165.
9) D-Fructose 6-phosphate <=> alpha-D-Glucose 6-phosphate. alpha-D-Glucose 6-phosphate <=> D-Fructose 6-phosphate (R13199, EC 5.3.1.9). Catalysed by glucose-6-phosphate isomerase: Alvin_2739.
10) alpha-D-Glucose 6-phosphate <=> beta-D-Glucose 6-phosphate (R02739, EC 5.1.3.15, 5.3.1.9). Catalysed by glucose-6-phosphate 1-epimerase: Alvin_2104; glucose-6-phosphate isomerase: Alvin_2739.

[Valine/isoleucine biosynthesis, pyruvate => valine / 2-oxobutanoate => isoleucine (module M00019, complete in this genome)]
1) Pyruvate <=> (S)-2-Acetolactate. (S)-2-Acetolactate + CO2 <=> 2 Pyruvate (R00226, EC 2.2.1.6). Catalysed by acetolactate synthase I/II/III large subunit: Alvin_0948, Alvin_2602; acetolactate synthase I/III small subunit: Alvin_0949.
2) (S)-2-Acetolactate <=> 3-Hydroxy-3-methyl-2-oxobutanoic acid (R05071, EC 1.1.1.86). Catalysed by ketol-acid reductoisomerase: Alvin_0950.
3) 3-Hydroxy-3-methyl-2-oxobutanoic acid => (R)-2,3-Dihydroxy-3-methylbutanoate. (R)-2,3-Dihydroxy-3-methylbutanoate + NADP+ <=> 3-Hydroxy-3-methyl-2-oxobutanoic acid + NADPH + H+ (R04440, EC 1.1.1.86). Catalysed by ketol-acid reductoisomerase: Alvin_0950.
- Alternative to steps 2-3: (S)-2-Acetolactate => (R)-2,3-Dihydroxy-3-methylbutanoate. (R)-2,3-Dihydroxy-3-methylbutanoate + NADP+ <=> (S)-2-Acetolactate + NADPH + H+ (R04439, EC 1.1.1.86). Catalysed by ketol-acid reductoisomerase: Alvin_0950.
4) (R)-2,3-Dihydroxy-3-methylbutanoate <=> 3-Methyl-2-oxobutanoic acid. (R)-2,3-Dihydroxy-3-methylbutanoate <=> 3-Methyl-2-oxobutanoic acid + H2O (R04441, EC 4.2.1.9). Catalysed by dihydroxy-acid dehydratase: Alvin_1925.
5) 3-Methyl-2-oxobutanoic acid <=> L-Valine. L-Valine + 2-Oxoglutarate <=> 3-Methyl-2-oxobutanoic acid + L-Glutamate (R01214, EC 2.6.1.42). Catalysed by branched-chain amino acid aminotransferase: Alvin_2102.
6) New starting compound: 2-Oxobutanoate <=> (S)-2-Aceto-2-hydroxybutanoate. Pyruvate + 2-Oxobutanoate <=> (S)-2-Aceto-2-hydroxybutanoate + CO2 (R08648, EC 2.2.1.6). Catalysed by acetolactate synthase I/II/III large subunit: Alvin_0948, Alvin_2602; acetolactate synthase I/III small subunit: Alvin_0949.
7) (S)-2-Aceto-2-hydroxybutanoate <=> (R)-3-Hydroxy-3-methyl-2-oxopentanoate (R05069, EC 1.1.1.86). Catalysed by ketol-acid reductoisomerase: Alvin_0950.
8) (R)-3-Hydroxy-3-methyl-2-oxopentanoate => (R)-2,3-Dihydroxy-3-methylpentanoate. (R)-2,3-Dihydroxy-3-methylpentanoate + NADP+ <=> (R)-3-Hydroxy-3-methyl-2-oxopentanoate + NADPH + H+ (R05068, EC 1.1.1.86). Catalysed by ketol-acid reductoisomerase: Alvin_0950.
9) (R)-2,3-Dihydroxy-3-methylpentanoate <=> (S)-3-Methyl-2-oxopentanoic acid. (R)-2,3-Dihydroxy-3-methylpentanoate <=> (S)-3-Methyl-2-oxopentanoic acid + H2O (R05070, EC 4.2.1.9). Catalysed by dihydroxy-acid dehydratase: Alvin_1925.
10) (S)-3-Methyl-2-oxopentanoic acid <=> L-Isoleucine. L-Isoleucine + 2-Oxoglutarate <=> (S)-3-Methyl-2-oxopentanoic acid + L-Glutamate (R02199, EC 2.6.1.42). Catalysed by branched-chain amino acid aminotransferase: Alvin_2102.

[Heme biosynthesis, plants and bacteria, glutamate => heme (module M00121, complete in this genome)]
1) L-Glutamate <=> L-Glutamyl-tRNA(Glu). tRNA(Glu) + L-Glutamate + ATP <=> L-Glutamyl-tRNA(Glu) + Diphosphate + AMP (R05578, EC 6.1.1.17). Catalysed by glutamyl-tRNA synthetase: Alvin_0444.
2) L-Glutamyl-tRNA(Glu) <=> (S)-4-Amino-5-oxopentanoate. L-Glutamyl-tRNA(Glu) + NADPH + H+ <=> (S)-4-Amino-5-oxopentanoate + tRNA(Glu) + NADP+ (R04109, EC 1.2.1.70). Catalysed by glutamyl-tRNA reductase: Alvin_2385.
3) (S)-4-Amino-5-oxopentanoate <=> 5-Aminolevulinate. 5-Aminolevulinate <=> (S)-4-Amino-5-oxopentanoate (R02272, EC 5.4.3.8). Catalysed by glutamate-1-semialdehyde 2,1-aminomutase: Alvin_0103.
4) 5-Aminolevulinate <=> Porphobilinogen. 2 5-Aminolevulinate <=> Porphobilinogen + 2 H2O (R00036, EC 4.2.1.24). Catalysed by porphobilinogen synthase: Alvin_3068.
5) Porphobilinogen <=> Hydroxymethylbilane. 4 Porphobilinogen + H2O <=> Hydroxymethylbilane + 4 Ammonia (R00084, EC 2.5.1.61). Catalysed by hydroxymethylbilane synthase: Alvin_0295.
6) Hydroxymethylbilane <=> Uroporphyrinogen III. Hydroxymethylbilane <=> Uroporphyrinogen III + H2O (R03165, EC 4.2.1.75). Catalysed by uroporphyrinogen-III synthase: Alvin_0296.
7) Uroporphyrinogen III <=> Coproporphyrinogen III. Uroporphyrinogen III <=> Coproporphyrinogen III + 4 CO2 (R03197, EC 4.1.1.37). Catalysed by uroporphyrinogen decarboxylase: Alvin_0486, Alvin_3088.
8) Coproporphyrinogen III <=> Protoporphyrinogen IX. Coproporphyrinogen III + Oxygen <=> Protoporphyrinogen IX + 2 CO2 + 2 H2O (R03220, EC 1.3.3.3). Catalysed by coproporphyrinogen III oxidase: Alvin_2611. Alternatively: Coproporphyrinogen III + 2 S-Adenosyl-L-methionine <=> Protoporphyrinogen IX + 2 CO2 + 2 L-Methionine + 2 5'-Deoxyadenosine (R06895, EC 1.3.98.3). Catalysed by oxygen-independent coproporphyrinogen III oxidase: Alvin_1422, Alvin_1971, Alvin_2633.
9) Protoporphyrinogen IX <=> Protoporphyrin. Protoporphyrinogen IX + 3 Oxygen <=> Protoporphyrin + 3 Hydrogen peroxide (R03222, EC 1.3.3.4). Catalysed by protoporphyrinogen/coproporphyrinogen III oxidase: Alvin_2203.
10) Protoporphyrin <=> Heme. Protoporphyrin + Fe2+ <=> Heme + 2 H+ (R00310, EC 4.98.1.1). Catalysed by protoporphyrin/coproporphyrin ferrochelatase: Alvin_0409.

[Histidine biosynthesis, PRPP => histidine (module M00026, complete in this genome)]
1) 5-Phospho-alpha-D-ribose 1-diphosphate <=> 1-(5-Phospho-D-ribosyl)-ATP. 1-(5-Phospho-D-ribosyl)-ATP + Diphosphate <=> ATP + 5-Phospho-alpha-D-ribose 1-diphosphate (R01071, EC 2.4.2.17). Catalysed by ATP phosphoribosyltransferase: Alvin_2835; ATP phosphoribosyltransferase regulatory subunit: Alvin_1229.
2) 1-(5-Phospho-D-ribosyl)-ATP <=> Phosphoribosyl-AMP. 1-(5-Phospho-D-ribosyl)-ATP + H2O <=> Phosphoribosyl-AMP + Diphosphate (R04035, EC 3.6.1.31). Catalysed by phosphoribosyl-ATP pyrophosphohydrolase: Alvin_2793.
3) Phosphoribosyl-AMP <=> 5-(5-Phospho-D-ribosylaminoformimino)-1-(5-phosphoribosyl)-imidazole-4-carboxamide. Phosphoribosyl-AMP + H2O <=> 5-(5-Phospho-D-ribosylaminoformimino)-1-(5-phosphoribosyl)-imidazole-4-carboxamide (R04037, EC 3.5.4.19). Catalysed by phosphoribosyl-AMP cyclohydrolase: Alvin_2792.
4) 5-(5-Phospho-D-ribosylaminoformimino)-1-(5-phosphoribosyl)-imidazole-4-carboxamide <=> N-(5'-Phospho-D-1'-ribulosylformimino)-5-amino-1-(5''-phospho-D-ribosyl)-4-imidazolecarboxamide (R04640, EC 5.3.1.16). Catalysed by phosphoribosylformimino-5-aminoimidazole carboxamide ribotide isomerase: Alvin_2791.
